photosynthetic 3-hydroxybutanoate biosynthesis (engineered) in Maribacter algarum (ex Zhang et al. 2020)
Subsystem of Maribacter_algarum (AuReMe/HoloInteract), a genome-scale metabolic model of Maribacter algarum (ex Zhang et al. 2020). It holds 3 reactions and 4 genes.

reaction | equation | compartment | EC | gene rule | PMID
2PGADEHYDRAT-RXN: phosphopyruvate hydratase | 2-phospho-D-glycerate ⇌ phosphoenolpyruvate + H2O | cytosol | - | FEE95_RS01330 | -
PEPDEPHOS-RXN: pyruvate kinase | H+ + phosphoenolpyruvate + ADP → pyruvate + ATP | cytosol | - | (FEE95_RS06920) or (FEE95_RS17815) | -
3PGAREARR-RXN: 2,3-bisphosphoglycerate-independent phosphoglycerate mutase | 2-phospho-D-glycerate ⇌ 3-phospho-D-glycerate | cytosol | - | FEE95_RS16085 | -